Pyrimidine metabolism in Saccharomyces cerevisiae S288C
Subsystem of Model Exported from COBRA Toolbox (hongzhonglu/yeast_GEM_multi_omics_analysis), a genome-scale metabolic model of Saccharomyces cerevisiae S288C. It holds 47 reactions and 28 genes.

reaction | equation | compartment | EC | gene rule | PMID
carbamoyl-phosphate synthase (glutamine-hydrolysing) | 2 ATP + bicarbonate + H2O + L-glutamine → 2 ADP + carbamoyl phosphate + 2 H+ + L-glutamate + phosphate | cytoplasm | - | URA2 and CPA2 and CPA1 | -
aspartate carbamoyltransferase | carbamoyl phosphate + L-aspartate → H+ + N-carbamoyl-L-aspartate + phosphate | cytoplasm | - | URA2 | -
dihydroorotase | (S)-dihydroorotate + H2O ⇌ H+ + N-carbamoyl-L-aspartate | cytoplasm | - | URA4 | -
dCMP deaminase | dCMP + H+ + H2O ⇌ ammonium + dUMP | cytoplasm | - | DCD1 | -
thymidylate synthase | 5,10-methylenetetrahydrofolate + dUMP → dihydrofolic acid + dTMP | cytoplasm | - | CDC21 | -
5'-nucleotidase (dTMP) | dTMP + H2O → phosphate + thymidine | cytoplasm | - | YGK1 or YBR242W | -
thymidine kinase (ATP:thymidine) | ATP + thymidine → ADP + dTMP + H+ | cytoplasm | - | - | -
5'-nucleotidase (dUMP) | dUMP + H2O → 2'-deoxyuridine + phosphate | cytoplasm | - | - | -
deoxyuridine kinase (ATP:deoxyuridine) | 2'-deoxyuridine + ATP → ADP + dUMP + H+ | cytoplasm | - | - | -
dihydoorotic acid dehydrogenase | (S)-dihydroorotate + fumarate → orotate + succinate | cytoplasm | - | URA1 | -
orotate phosphoribosyltransferase | diphosphate + orotidine 5'-(dihydrogen phosphate) ⇌ orotate + PRPP | cytoplasm | - | URA5 or URA10 | -
nucleoside diphosphate kinase | ATP + dTDP → ADP + dTTP | cytoplasm | - | YNK1 | -
nucleoside diphosphate kinase | ATP + dUDP ⇌ ADP + dUTP | cytoplasm | - | YNK1 | -
dUTP diphosphatase | dUTP + H2O → diphosphate + dUMP + H+ | cytoplasm | - | HAM1 or DUT1 | -
nucleoside-diphosphate kinase (ATP:UDP) | ATP + UDP → ADP + UTP | cytoplasm | - | YNK1 | -
CTP synthase (glutamine) | ATP + H2O + L-glutamine + UTP → ADP + CTP + 2 H+ + L-glutamate + phosphate | cytoplasm | - | URA7 or URA8 | -
ribonucleoside-triphosphate reductase (CTP) | CTP + H+ + TRX1 → dCTP + H2O + TRX1 disulphide | cytoplasm | - | TRX2 | -
CTP synthase (NH3) | ammonium + ATP + UTP → ADP + CTP + 2 H+ + phosphate | cytoplasm | - | URA7 or URA8 | -
ribonucleoside-triphosphate reductase (UTP) | H+ + UTP + TRX1 → dUTP + H2O + TRX1 disulphide | cytoplasm | - | TRX2 | -
orotidine-5'-phosphate decarboxylase | H+ + orotidine 5'-(dihydrogen phosphate) → carbon dioxide + UMP | cytoplasm | - | URA3 | -
UMP kinase | ATP + UMP → ADP + UDP | cytoplasm | - | URA6 | -
ribonucleotide reductase | CDP + H+ + TRX1 → dCDP + H2O + TRX1 disulphide | cytoplasm | - | RNR1 or RNR4 or RNR3 or RNR2 | -
5'-nucleotidase (dCMP) | dCMP + H2O → deoxycytidine + phosphate | cytoplasm | - | YGK1 or YBR242W | -
CMP nucleosidase | CMP + H2O → cytosine + ribose-5-phosphate | cytoplasm | - | - | -
cytosine deaminase | cytosine + H+ + H2O → ammonium + uracil | cytoplasm | - | FCY1 | -
yUMP synthetase | ribose-5-phosphate + uracil ⇌ H2O + pseudouridine 5'-phosphate | cytoplasm | - | DEG1 or PUS2 or PUS4 or PUS1 | -
pyrimidine-nucleoside phosphorylase (uracil) | phosphate + uridine ⇌ alpha-D-ribose 1-phosphate(2-) + uracil | cytoplasm | - | - | -
cytidylate kinase (CMP) | ATP + CMP → ADP + CDP | cytoplasm | - | URA6 | -
nucleoside diphosphate kinase | ATP + CDP → ADP + CTP | cytoplasm | - | YNK1 | -
ribonucleotide reductase | CDP + H+ + TRX1 → dCDP + H2O + TRX1 disulphide | cytoplasm | - | RNR1 or RNR4 or RNR3 or RNR2 | -
nucleoside diphosphate kinase | ATP + dCDP → ADP + dCTP | cytoplasm | - | YNK1 | -
cytidylate kinase (dCMP) | ATP + dCMP ⇌ ADP + dCDP | cytoplasm | - | URA6 | -
alkaline phosphatase | H2O + uridine 2'-phosphate → phosphate + uridine | cytoplasm | - | - | -
Uridine 3'-monophosphate phosphohydrolase | H2O + 3'-UMP → phosphate + uridine | cytoplasm | - | - | -
alkaline phosphatase | H2O + cytidine 2'-phosphate → cytidine + phosphate | cytoplasm | - | - | -
deoxynucleotide 3'-phosphatase | H2O + thymidine 3'-monophosphate → phosphate + thymidine | cytoplasm | - | - | -
nucleotide-specific phosphatase (thymidine 5'-monophosphate) | H2O + thymidine 5'-monophosphate → phosphate + thymidine | cytoplasm | - | - | -
5-methylcytosine deaminase | H+ + H2O + 5-methylcytosine → ammonium + thymine | cytoplasm | - | FCY1 | -
nucleoside diphosphate kinase | ATP + CDP → ADP + CTP | cytoplasm | - | YNK1 | -
nucleoside diphosphate kinase | ATP + dADP → ADP + dATP | cytoplasm | - | YNK1 | -
nucleoside diphosphate kinase | ATP + dCDP → ADP + dCTP | cytoplasm | - | YNK1 | -
nucleoside diphosphate kinase | ATP + dGDP → ADP + dGTP | cytoplasm | - | YNK1 | -
nucleoside diphosphate kinase | ATP + dTDP → ADP + dTTP | cytoplasm | - | YNK1 | -
nucleoside diphosphate kinase | ATP + GDP → ADP + GTP | cytoplasm | - | YNK1 | -
nucleoside diphosphate kinase | ATP + IDP → ADP + ITP | cytoplasm | - | YNK1 | -
nucleoside diphosphate kinase | ATP + dIDP ⇌ ADP + dITP | cytoplasm | - | YNK1 | -
nucleoside diphosphate kinase | ATP + dUDP ⇌ ADP + dUTP | cytoplasm | - | YNK1 | -